Folate biosynthesis in an organism or community that the file does not name
Subsystem of . (ModelSEED/MicrobiomeNotebooks), a genome-scale metabolic model of an organism or community that the file does not name. It holds 17 reactions and 19 genes.
The model file names no subsystems; reactions are grouped by the subsystem or pathway that their identifiers have in BiGG, VMH, KEGG or MetaCyc, so a group may be only a fragment of its pathway.

1. chorismate:L-glutamine aminotransferase, EC 2.6.1.85
   L-Glutamine + Chorismate <-> L-Glutamate + ADC  (cytosol)
   Genes: NCJBIN_12815 and NCJBIN_23175

2. 7,8-dihydropteroate:L-glutamate ligase (ADP-forming), EC 6.3.2.12, 6.3.2.17
   ATP + L-Glutamate + Dihydropteroate -> ADP + Phosphate + H+ + Dihydrofolate  (cytosol)
   Genes: NCJBIN_13265 and NCJBIN_13265

3. Tetrahydrofolate:L-glutamate gamma-ligase (ADP-forming), EC 6.3.2.17
   ATP + L-Glutamate + Tetrahydrofolate -> ADP + Phosphate + H+ + THF-L-glutamate  (cytosol)
   Genes: NCJBIN_13265

4. 4-amino-4-deoxychorismate pyruvate-lyase, EC 4.1.3.38
   ADC -> Pyruvate + H+ + ABEE  (cytosol)
   Genes: NCJBIN_12820 or NCJBIN_23010

5. 2-amino-4-hydroxy-6-hydroxymethyl-7,8-dihydropteridine-diphosphate:4-aminobenzoate 2-amino-4-hydroxydihydropteridine-6-methenyltransferase, EC 2.5.1.15
   ABEE + 2-Amino-4-hydroxy-6-hydroxymethyl-7-8-dihydropteridinediphosphate -> PPi + H+ + Dihydropteroate  (cytosol)
   Genes: NCJBIN_02990 or NCJBIN_07040 or NCJBIN_19490

6. 2-amino-4-hydroxy-6-hydroxymethyl-7,8-dihydropteridine:4-aminobenzoate 2-amino-4-hydroxydihydropteridine-6-methenyltransferase, EC 2.5.1.15
   ABEE + 6-hydroxymethyl dihydropterin <-> H2O + Dihydropteroate  (cytosol)
   Genes: NCJBIN_02990 or NCJBIN_07040 or NCJBIN_19490

7. GTP 8,9-hydrolase, EC 3.5.4.16
   H2O + GTP -> Formamidopyrimidine nucleoside triphosphate  (cytosol)
   Genes: NCJBIN_02740

8. formamidopyrimidine nucleoside triphosphate amidohydrolase, EC 3.5.4.16
   H2O + Formamidopyrimidine nucleoside triphosphate <-> Formate + H+ + 2,5-Diaminopyrimidine nucleoside triphosphate  (cytosol)
   Genes: NCJBIN_02740

9. 2,5-Diaminopyrimidine nucleoside triphosphate mutase, EC 3.5.4.16
   2,5-Diaminopyrimidine nucleoside triphosphate <-> 2,5-Diamino-6-(5'-triphosphoryl-3',4'-trihydroxy-2'-oxopentyl)- amino-4-oxopyrimidine  (cytosol)
   Genes: NCJBIN_02740

10. 2-Amino-4-hydroxy-6-(erythro-1,2,3-trihydroxypropyl) dihydropteridine triphosphate hydrolase, EC 3.5.4.16
   2,5-Diamino-6-(5'-triphosphoryl-3',4'-trihydroxy-2'-oxopentyl)- amino-4-oxopyrimidine -> H2O + 7,8-Dihydroneopterin 3'-triphosphate  (cytosol)
   Genes: NCJBIN_02740 or NCJBIN_19425

11. 2-Amino-4-hydroxy-6-(erythro-1,2,3-trihydroxypropyl) dihydropteridine triphosphate phosphohydrolase (alkaline optimum), EC 3.1.3.1
   3 H2O + 7,8-Dihydroneopterin 3'-triphosphate -> 3 Phosphate + 3 H+ + Dihydroneopterin  (cytosol)
   Genes: NCJBIN_02030 or NCJBIN_03315 or NCJBIN_08865 or NCJBIN_14715

12. 2-amino-4-hydroxy-6-(D-erythro-1,2,3-trihydroxypropyl)-7,8-dihydropteridine glycolaldehyde-lyase, EC 4.1.2.25
   Dihydroneopterin <-> Glycolaldehyde + 6-hydroxymethyl dihydropterin  (cytosol)
   Genes: NCJBIN_00025

13. ATP:2-amino-4-hydroxy-6-hydroxymethyl-7,8-dihydropteridine 6'-pyrophosphotransferase, EC 2.7.6.3
   ATP + 6-hydroxymethyl dihydropterin -> AMP + H+ + 2-Amino-4-hydroxy-6-hydroxymethyl-7-8-dihydropteridinediphosphate  (cytosol)
   Genes: NCJBIN_07040 or NCJBIN_19490

14. 7,8-dihydroneopterin 3'-triphosphate acetaldehyde-lyase (6-carboxy-5,6,7,8-tetrahydropterin and triphosphate-forming), EC 4.1.2.50
   H2O + 7,8-Dihydroneopterin 3'-triphosphate <-> H+ + Acetaldehyde + Triphosphate + 2-amino-4-oxo-3,4,5,6,7,8-hexahydropteridine-6-carboxylate  (cytosol)
   Genes: NCJBIN_12170

15. 6-carboxy-5,6,7,8-tetrahydropterin ammonia-lyase, EC 4.3.99.3
   H+ + 2-amino-4-oxo-3,4,5,6,7,8-hexahydropteridine-6-carboxylate -> NH3 + 2-amino-4-oxo-4,7-dihydro-3H-pyrrolo[2,3-d]pyrimidine-5-carboxylate  (cytosol)
   Genes: NCJBIN_12175

16. 7-carboxy-7-carbaguanine:ammonia ligase (ADP-forming), EC 6.3.4.20
   ATP + NH3 + 2-amino-4-oxo-4,7-dihydro-3H-pyrrolo[2,3-d]pyrimidine-5-carboxylate -> H2O + ADP + Phosphate + H+ + 7-Cyano-7-deazaguanine  (cytosol)
   Genes: NCJBIN_12880

17. 7-aminomethyl-7-carbaguanine:NADP+ oxidoreductase, EC 1.7.1.13
   2 NADP + Base Q <-> 2 NADPH + 3 H+ + 7-Cyano-7-deazaguanine  (cytosol)
   Genes: NCJBIN_12885